One subsystem of Lreu_py_te (Lactobacillus_reuteri_MM41A_GEM), a genome-scale metabolic model of Limosilactobacillus reuteri: 3 reactions and 2 genes.
The model file names no subsystems; reactions are grouped by the subsystem or pathway that their identifiers have in BiGG, VMH, KEGG or MetaCyc, so a group may be only a fragment of its pathway.

- Cytidine + ITP -> CMP + proton + IDP in the cytosol. cytidine kinase ITP, encoded by MBLCLPDI_01350.
- ATP(4-) + UMP -> ADP + UDP in the cytosol. uridylate kinase UMP, encoded by MBLCLPDI_00771.
- ATP(4-) + dUMP -> ADP + dUDP in the cytosol. uridylate kinase dUMP, encoded by MBLCLPDI_00771.

Subsystem: Nucleotide interconversion